allOutput (diCenzo-GC/S_meliloti_pSymA_swapping): Terpenoid backbone biosynthesis
Organism: an organism or community that the file does not name
12 reactions and 6 genes.
The model file names no subsystems; reactions are grouped by the subsystem or pathway that their identifiers have in BiGG, VMH, KEGG or MetaCyc, so a group may be only a fragment of its pathway.

1. CTP: 2-C-Methyl-D-erythritol 4-phosphate cytidylyltransferase (rxn03907_c0), EC 2.7.7.60
   CTP + 2-C-methyl-D-erythritol4-phosphate <=> PPi + 4--cytidine5-diphospho-2-C-methyl-D-erythritol  (cytosol)
   Genes: Annotation_Ak83.CDS.12075

2. ATP: 4-(Cytidine 5'-diphospho)-2-C-methyl-D-erythritol (rxn03908_c0), EC 2.7.1.148
   ATP + 4--cytidine5-diphospho-2-C-methyl-D-erythritol <=> ADP + 2-phospho-4--cytidine5-diphospho-2-C-methyl-D-erythritol  (cytosol)
   Genes: Annotation_Ak83.CDS.11368

3. 2-Phospho-4-(cytidine 5'-diphospho)-2-C-methyl-D-erythritol (rxn03910_c0), EC 4.6.1.12
   2-phospho-4--cytidine5-diphospho-2-C-methyl-D-erythritol <=> CMP + 2-C-methyl-D-erythritol2-4-cyclodiphosphate  (cytosol)
   Genes: Annotation_Ak83.CDS.12075

4. 1-Deoxy-D-xylulose-5-phosphate isomeroreductase (rxn03958_c0), EC 1.1.1.267
   NADP + 2-C-methyl-D-erythritol4-phosphate <=> NADPH + H+ + 1-deoxy-D-xylulose5-phosphate  (cytosol)
   Genes: Annotation_Ak83.CDS.13850

5. isopentenyl-diphosphate:NAD(P)+ oxidoreductase (rxn04113_c0), EC 1.17.1.2
   NADPH + H+ + 1-Hydroxy-2-methyl-2-butenyl 4-diphosphate => NADP + H2O + Isopentenyldiphosphate  (cytosol)
   Genes: Annotation_Ak83.CDS.11437

6. Undecaprenyl diphosphate synthase (rxn09345_c0), EC 2.5.1.31
   8 Isopentenyldiphosphate + Farnesyldiphosphate => 8 PPi + Bactoprenyl diphosphate  (cytosol)
   Genes: Annotation_Ak83.CDS.12120

7. Hexaprenyl-pyrophosphate-synthase (rxn13477_c0), EC 2.5.1.83
   3 Isopentenyldiphosphate + Farnesyldiphosphate => 3 PPi + all-trans-Hexaprenyl diphosphate  (cytosol)
   Genes: unknown gene

8. Dimethylallyl-diphosphate:isopentenyl-diphosphate (rxn01213_c0), EC 2.5.1.1
   Isopentenyldiphosphate + DMAPP => PPi + Geranyldiphosphate  (cytosol)
   Genes: Annotation_Ak83.CDS.14073

9. Geranyl-diphosphate:isopentenyl-diphosphate geranyltrans-transferase (rxn01466_c0), EC 2.5.1.10
   Isopentenyldiphosphate + Geranyldiphosphate => PPi + Farnesyldiphosphate  (cytosol)
   Genes: Annotation_Ak83.CDS.14073

10. dimethyallyl diphosphate:NADP+ oxidoreductase (rxn04996_c0), EC 1.17.1.2
   NADPH + H+ + 1-Hydroxy-2-methyl-2-butenyl 4-diphosphate => NADP + H2O + DMAPP  (cytosol)
   Genes: Annotation_Ak83.CDS.11437

11. 1-hydroxy-2-methyl-2-(E)-butenyl 4-diphosphate reductase (dmpp) (rxn08352_c0), EC 1.17.1.2
   NADH + H+ + 1-Hydroxy-2-methyl-2-butenyl 4-diphosphate => NAD + H2O + DMAPP  (cytosol)
   Genes: Annotation_Ak83.CDS.11437

12. 1-hydroxy-2-methyl-2-(E)-butenyl 4-diphosphate reductase (ipdp) (rxn08756_c0), EC 1.17.1.2
   NADH + H+ + 1-Hydroxy-2-methyl-2-butenyl 4-diphosphate => NAD + H2O + Isopentenyldiphosphate  (cytosol)
   Genes: Annotation_Ak83.CDS.11437

Genes: Annotation_Ak83.CDS.12120, Annotation_Ak83.CDS.14073, Annotation_Ak83.CDS.12075, Annotation_Ak83.CDS.11368, Annotation_Ak83.CDS.13850, Annotation_Ak83.CDS.11437